Biosynthesis of steroids in Chlamydomonas reinhardtii
Subsystem of model_merged_ori (HerbertYao/algal-pcFBA), a genome-scale metabolic model of Chlamydomonas reinhardtii. It holds 31 reactions and 22 genes.

reaction | equation | compartment | EC | gene rule | PMID
isopentenyl-diphosphate Delta-isomerase | Isopentenyl diphosphate [cytosol] + 4.2735 enzyme_IDI → Dimethylallyl diphosphate [cytosol] + 4.2735 enzyme_IDI_rev | several | - | Cre08.g381800 or Cre11.g467544 | -
geranyl pyrophosphate synthase | Dimethylallyl diphosphate [cytosol] + Isopentenyl diphosphate [cytosol] + 4.2735 enzyme_GPPS → Geranyl diphosphate [cytosol] + Diphosphate [cytosol] + 4.2735 enzyme_GPPS_rev | several | - | Cre12.g484200 or Cre12.g511700 | -
farnesyl pyrophosphate synthase | Geranyl diphosphate [cytosol] + Isopentenyl diphosphate [cytosol] + 4.2735 enzyme_FPPS → trans,trans-Farnesyl diphosphate [cytosol] + Diphosphate [cytosol] + 4.2735 enzyme_FPPS_rev | several | - | Cre03.g207700 | -
presqualene-diphosphate synthase | 2 trans,trans-Farnesyl diphosphate [cytosol] + 4.2735 enzyme_PSPPS → Diphosphate [cytosol] + Presqualene diphosphate [cytosol] + 4.2735 enzyme_PSPPS_rev | several | 2.5.1.103, 2.5.1.21, 2.5.1.96 | Cre03.g175250 | -
squalene synthase | H+ [cytosol] + NADPH [cytosol] + Presqualene diphosphate [cytosol] + 4.2735 enzyme_SS → NADP+ [cytosol] + Diphosphate [cytosol] + Squalene [cytosol] + 4.2735 enzyme_SS_rev | several | 1.3.1.96, 2.5.1.21 | Cre03.g175250 | -
squalene monooxygenase | H+ [cytosol] + NADPH [cytosol] + O2 [cytosol] + Squalene [cytosol] + 4.2735 enzyme_SMO ⇌ H2O [cytosol] + NADP+ [cytosol] + (S)-Squalene-2,3-epoxide [cytosol] + 4.2735 enzyme_SMO_rev | several | 1.14.13.132, 1.14.14.17, 1.14.99.7 | Cre17.g734644 | -
cycloartenol synthase | (S)-Squalene-2,3-epoxide [cytosol] + 4.2735 enzyme_CAS ⇌ Cycloartenol [cytosol] + 4.2735 enzyme_CAS_rev | several | 5.4.99.8 | Cre01.g011100 | -
cycloartenol 24-C-methyltransferase | S-Adenosyl-L-methionine [cytosol] + Cycloartenol [cytosol] + 4.2735 enzyme_CYARTMT ⇌ S-Adenosyl-L-homocysteine [cytosol] + H+ [cytosol] + 24-Methylenecycloartanol [cytosol] + 4.2735 enzyme_CYARTMT_rev | several | 2.1.1.142, 2.1.1.41 | Cre12.g503650 | -
cycloeucalenol synthase | 2 H+ + 24-Methylenecycloartanol + NADPH + 2 O2 ⇌ Cycloeucalenol + Formate + 2 H2O + NADP+ | cytosol | - | - | -
cycloeucalenol cycloisomerase | Cycloeucalenol [cytosol] + 4.2735 enzyme_CYEUOLCYCI ⇌ Obtusifoliol [cytosol] + 4.2735 enzyme_CYEUOLCYCI_rev | several | 5.5.1.9 | Cre16.g657300 | -
obtusifoliol,NADPH:oxygen oxidoreductase (14-methyl cleaving) | 2 H+ [cytosol] + 3 NADPH [cytosol] + 3 O2 [cytosol] + Obtusifoliol [cytosol] + 4.2735 enzyme_OBFOOLOR → Formate [cytosol] + 4 H2O [cytosol] + 4alpha-Methyl-5alpha-ergosta-8,14,24(28)-trien-3beta-ol [cytosol] + 3 NADP+ [cytosol] + 4.2735 enzyme_OBFOOLOR_rev | several | 1.14.13.70 | Cre02.g092350 | -
4alpha-methylzymosterol demethylase | 4alpha-Methylzymosterol + 2 H+ + NADPH + 2 O2 ⇌ Formate + 2 H2O + NADP+ + Zymosterol | cytosol | - | - | -
lanosterol,NADPH:oxygen oxidoreductase (14-methyl cleaving) | 2 H+ [cytosol] + Lanosterol [cytosol] + 3 NADPH [cytosol] + 3 O2 [cytosol] + 4.2735 enzyme_LNS14DM ⇌ 4,4-Dimethyl-5alpha-cholesta-8,14,24-trien-3beta-ol [cytosol] + Formate [cytosol] + 4 H2O [cytosol] + 3 NADP+ [cytosol] + 4.2735 enzyme_LNS14DM_rev | several | - | Cre02.g092350 | -
4,4-dimethyl-5alpha-cholesta-8,24-dien-3beta-ol:NADP+ D14-oxidoreductase | 4,4-Dimethyl-5alpha-cholesta-8,14,24-trien-3beta-ol [cytosol] + H+ [cytosol] + NADPH [cytosol] + 4.2735 enzyme_44MZYMOR ⇌ 4,4-dimethyl-5alpha-cholesta-8,24-dien-3beta-ol [cytosol] + NADP+ [cytosol] + 4.2735 enzyme_44MZYMOR_rev | several | - | Cre02.g076800 | -
4,4-dimethyl-5alpha-cholesta-8,24-dien-3beta-ol monooxygenase | 4,4-dimethyl-5alpha-cholesta-8,24-dien-3beta-ol [cytosol] + 2 H+ [cytosol] + 3 NADPH [cytosol] + 3 O2 [cytosol] + 4.2735 enzyme_44MZYMMO ⇌ 4alpha-Methylzymosterol-4-carboxylate [cytosol] + 4 H2O [cytosol] + 3 NADP+ [cytosol] + 4.2735 enzyme_44MZYMMO_rev | several | - | Cre02.g103500 | -
4alpha-methylzymosterol-4-carboxylate 3-dehydrogenase (decarboxylating) | 4alpha-Methylzymosterol-4-carboxylate [cytosol] + NADP+ [cytosol] + 4.2735 enzyme_4MZYMCODH → 3-Keto-4-methylzymosterol [cytosol] + CO2 [cytosol] + NADPH [cytosol] + 4.2735 enzyme_4MZYMCODH_rev | several | - | Cre12.g518650 or Cre10.g442200 | -
4alpha-methylzymosterol reductase | 3-Keto-4-methylzymosterol + 2 H2O + NADP+ ⇌ 4alpha-Methylzymosterol + H+ + NADPH + O2 | cytosol | - | - | -
delta8,24-cholestadien-3beta-ol delta7-delta8-isomerase | Zymosterol [cytosol] + 4.2735 enzyme_CHLSTI → 5alpha-Cholesta-7,24-dien-3beta-ol [cytosol] + 4.2735 enzyme_CHLSTI_rev | several | 5.3.3.5 | Cre12.g557900 or Cre12.g557950 | -
7-dehydrodesmosterol desaturase | 5alpha-Cholesta-7,24-dien-3beta-ol + FAD ⇌ 7-Dehydrodesmosterol + FADH2 | cytosol | - | - | -
desmosterol desaturase | 7-Dehydrodesmosterol + FADH2 ⇌ Desmosterol + FAD | cytosol | - | - | -
desmosterol reductase | Desmosterol + H+ + NADPH → Cholesterol + NADP+ | cytosol | 1.3.1.72 | - | -
7-dehydroesmosterol reductase | 7-Dehydrodesmosterol + H+ + NADPH → Cholesta-5,7-dien-3beta-ol + NADP+ | cytosol | 1.3.1.72 | - | -
vitamin D3 synthesis (non-enzymatic, UV-light requiring) | Cholesta-5,7-dien-3beta-ol + photon (281 to 306 nm, UVB) → Vitamin D3 | cytosol | - | - | -
calcidiol synthase | Reduced ferredoxin [cytosol] + O2 [cytosol] + Vitamin D3 [cytosol] + 4.2735 enzyme_CADS ⇌ 25-Hydroxyvitamin D3 [cytosol] + Oxidized ferredoxin [cytosol] + H2O [cytosol] + 4.2735 enzyme_CADS_rev | several | - | Cre01.g006100 or Cre12.g487900 or Cre06.g291650 | -
calcidiol 1-monooxygenase | 25-Hydroxyvitamin D3 [cytosol] + H+ [cytosol] + NADPH [cytosol] + O2 [cytosol] + 4.2735 enzyme_CADMO ⇌ Calcitriol [cytosol] + H2O [cytosol] + NADP+ [cytosol] + 4.2735 enzyme_CADMO_rev | several | 1.14.13.13 | Cre16.g659200 | -
5alpha-cholesta-7,24-dien-3beta-ol D24-reductase | 5alpha-Cholesta-7,24-dien-3beta-ol + H+ + NADPH → Lathosterol + NADP+ | cytosol | 1.3.1.72 | - | -
lathosterol, NADPH:oxygen 5-oxidoreductase | H+ [cytosol] + Lathosterol [cytosol] + NADPH [cytosol] + O2 [cytosol] + 4.2735 enzyme_LTHSTRLOR → Cholesta-5,7-dien-3beta-ol [cytosol] + 2 H2O [cytosol] + NADP+ [cytosol] + 4.2735 enzyme_LTHSTRLOR_rev | several | 1.14.21.6 | Cre16.g663950 | -
zymosterol reductase | H+ + NADPH + Zymosterol → NADP+ + Zymostenol | cytosol | 1.3.1.72 | - | -
5alpha-cholest-7-en-3beta-ol delta7-delta8-isomerase | Zymostenol [cytosol] + 4.2735 enzyme_CHLSTD78I → Lathosterol [cytosol] + 4.2735 enzyme_CHLSTD78I_rev | several | 5.3.3.5 | Cre12.g557900 or Cre12.g557950 | -
4alpha-methyl-5alpha-ergosta-8,14,24(28)-trien-3beta-ol reductase | H+ [cytosol] + 4alpha-Methyl-5alpha-ergosta-8,14,24(28)-trien-3beta-ol [cytosol] + NADPH [cytosol] + 4.2735 enzyme_MERGTROLR ⇌ 4alpha-Methylfecosterol [cytosol] + NADP+ [cytosol] + 4.2735 enzyme_MERGTROLR_rev | several | 1.3.1.70 | Cre02.g076800 | -
lanosterol synthase | (S)-Squalene-2,3-epoxide ⇌ Lanosterol | cytosol | - | - | -

Genes: Cre02.g103500, Cre02.g076800, Cre16.g659200, Cre01.g006100, Cre12.g487900, Cre06.g291650, Cre01.g011100, Cre12.g503650, Cre16.g657300, Cre02.g092350, Cre17.g734644, Cre12.g518650, Cre10.g442200, Cre12.g557900, Cre12.g557950, Cre03.g207700, Cre12.g484200, Cre12.g511700, Cre08.g381800, Cre11.g467544, Cre16.g663950, Cre03.g175250